fatty acid salvage in an organism or community that the file does not name
Subsystem of Chalmers_halov2 (helloftroy/PhD-Programs), a genome-scale metabolic model of an organism or community that the file does not name. It holds 5 reactions and 4 genes.
The model file names no subsystems; reactions are grouped by the subsystem or pathway that their identifiers have in BiGG, VMH, KEGG or MetaCyc, so a group may be only a fragment of its pathway.

reaction | equation | compartment | EC | gene rule | PMID
Acetyl-CoA C-acyltransferase (octanoyl-CoA) (r) | Acetyl-CoA + Octanoyl-CoA (n-C8:0CoA) <-> CoA + 3-Oxodecanoyl-CoA | cytosol | - | TD01GL001328 | -
3-hydroxyacyl-CoA dehydrogenase (3-oxodecanoyl-CoA) | 3-Oxodecanoyl-CoA + NADH + H+ <-> (S)-3-Hydroxydecanoyl-CoA + NAD+ | cytosol | - | TD01GL001327 | -
3-hydroxyacyl-CoA dehydratase (3-hydroxydecanoyl-CoA) | (S)-3-Hydroxydecanoyl-CoA <-> H2O + Trans-Dec-2-enoyl-CoA | cytosol | - | TD01GL001327 | -
beta-ketodecanoyl-[acyl-carrier-protein] synthase | Octanoyl-CoA (n-C8:0CoA) + Malonyl-[acyl-carrier protein] + H+ -> 3-Oxodecanoyl-[acyl-carrier protein] + CO2 + CoA | cytosol | - | TD01GL001279 | -
decanoate--CoA ligase | ATP + CoA + decanoate -> AMP + decanoyl-CoA + Diphosphate | cytosol | - | TD01GL001277 | -